Pathway: Fatty acid metabolism - Azospirillum oryzae
KEGG pathway aoz01212
Organism: Azospirillum oryzae (Prokaryotes > Bacteria > Alphaproteobacteria > Azospirillum)
Derived from the reference map by orthology, which does not show that the pathway is active here.
Only part of this genome's gene assignments is listed here.
Class: Pathway map

## Fatty acid biosynthesis, elongation (module M00083, complete in this genome)
1. Acetyl-[acyl-carrier protein] + Malonyl-[acyl-carrier protein] => Acetoacetyl-[acp]. Acetyl-[acyl-carrier protein] + Malonyl-[acyl-carrier protein] <=> Acetoacetyl-[acp] + CO2 + Acyl-carrier protein (R04355, EC 2.3.1.179). Catalysed by 3-oxoacyl-[acyl-carrier-protein] synthase II: fabF (HUE56_10705), fabF (HUE56_18490).
2. Acetoacetyl-[acp] => (3R)-3-Hydroxybutanoyl-[acyl-carrier protein]. (3R)-3-Hydroxybutanoyl-[acyl-carrier protein] + NADP+ <=> Acetoacetyl-[acp] + NADPH + H+ (R04533, EC 1.1.1.100). Catalysed by 3-oxoacyl-[acyl-carrier protein] reductase: HUE56_03570, HUE56_04615, HUE56_06650, HUE56_07295, HUE56_17960, fabG (HUE56_18500), HUE56_24535.
3. (3R)-3-Hydroxybutanoyl-[acyl-carrier protein] => But-2-enoyl-[acyl-carrier protein]. (3R)-3-Hydroxybutanoyl-[acyl-carrier protein] <=> But-2-enoyl-[acyl-carrier protein] + H2O (R04428, EC 4.2.1.59). Catalysed by 3-hydroxyacyl-[acyl-carrier-protein] dehydratase: fabZ (HUE56_18220).
4. But-2-enoyl-[acyl-carrier protein] => Butyryl-[acp]. Butyryl-[acp] + NAD+ <=> But-2-enoyl-[acyl-carrier protein] + NADH + H+ (R04429, EC 1.3.1.9). Catalysed by enoyl-[acyl-carrier protein] reductase I: fabI (HUE56_13715), fabI (HUE56_19255); enoyl-[acyl-carrier protein] reductase II: HUE56_09820. Alternatively: Butyryl-[acp] + NADP+ <=> But-2-enoyl-[acyl-carrier protein] + NADPH + H+ (R04430, EC 1.3.1.10). Catalysed by enoyl-[acyl-carrier protein] reductase I: fabI.
5. Butyryl-[acp] + Malonyl-[acyl-carrier protein] => 3-Oxohexanoyl-[acp]. Butyryl-[acp] + Malonyl-[acyl-carrier protein] <=> 3-Oxohexanoyl-[acp] + CO2 + Acyl-carrier protein (R04952, EC 2.3.1.179). Catalysed by 3-oxoacyl-[acyl-carrier-protein] synthase II: fabF.
6. 3-Oxohexanoyl-[acp] => (3R)-3-Hydroxyhexanoyl-[acyl-carrier protein]. (3R)-3-Hydroxyhexanoyl-[acyl-carrier protein] + NADP+ <=> 3-Oxohexanoyl-[acp] + NADPH + H+ (R04953, EC 1.1.1.100). Catalysed by 3-oxoacyl-[acyl-carrier protein] reductase: HUE56_03570, HUE56_04615, HUE56_06650, HUE56_07295, HUE56_17960, fabG, HUE56_24535.
7. (3R)-3-Hydroxyhexanoyl-[acyl-carrier protein] => trans-Hex-2-enoyl-[acp]. (3R)-3-Hydroxyhexanoyl-[acyl-carrier protein] <=> trans-Hex-2-enoyl-[acp] + H2O (R04954, EC 4.2.1.59). Catalysed by 3-hydroxyacyl-[acyl-carrier-protein] dehydratase: fabZ.
8. trans-Hex-2-enoyl-[acp] => Hexanoyl-[acp]. Hexanoyl-[acp] + NAD+ <=> trans-Hex-2-enoyl-[acp] + NADH + H+ (R04955, EC 1.3.1.9). Catalysed by enoyl-[acyl-carrier protein] reductase I: fabI; enoyl-[acyl-carrier protein] reductase II: HUE56_09820. Alternatively: Hexanoyl-[acp] + NADP+ <=> trans-Hex-2-enoyl-[acp] + NADPH + H+ (R04956, EC 1.3.1.10). Catalysed by enoyl-[acyl-carrier protein] reductase I: fabI.
9. Hexanoyl-[acp] + Malonyl-[acyl-carrier protein] => 3-Oxooctanoyl-[acp]. Hexanoyl-[acp] + Malonyl-[acyl-carrier protein] <=> 3-Oxooctanoyl-[acp] + CO2 + Acyl-carrier protein (R04957, EC 2.3.1.179). Catalysed by 3-oxoacyl-[acyl-carrier-protein] synthase II: fabF.
10. 3-Oxooctanoyl-[acp] => (3R)-3-Hydroxyoctanoyl-[acyl-carrier protein]. (3R)-3-Hydroxyoctanoyl-[acyl-carrier protein] + NADP+ <=> 3-Oxooctanoyl-[acp] + NADPH + H+ (R04536, EC 1.1.1.100). Catalysed by 3-oxoacyl-[acyl-carrier protein] reductase: HUE56_03570, HUE56_04615, HUE56_06650, HUE56_07295, HUE56_17960, fabG, HUE56_24535.
11. (3R)-3-Hydroxyoctanoyl-[acyl-carrier protein] => trans-Oct-2-enoyl-[acp]. (3R)-3-Hydroxyoctanoyl-[acyl-carrier protein] <=> trans-Oct-2-enoyl-[acp] + H2O (R04537, EC 4.2.1.59). Catalysed by 3-hydroxyacyl-[acyl-carrier-protein] dehydratase: fabZ.
12. trans-Oct-2-enoyl-[acp] => Octanoyl-[acp]. Octanoyl-[acp] + NAD+ <=> trans-Oct-2-enoyl-[acp] + NADH + H+ (R04958, EC 1.3.1.9). Catalysed by enoyl-[acyl-carrier protein] reductase I: fabI; enoyl-[acyl-carrier protein] reductase II: HUE56_09820. Alternatively: Octanoyl-[acp] + NADP+ <=> trans-Oct-2-enoyl-[acp] + NADPH + H+ (R04959, EC 1.3.1.10). Catalysed by enoyl-[acyl-carrier protein] reductase I: fabI.
13. Octanoyl-[acp] + Malonyl-[acyl-carrier protein] => 3-Oxodecanoyl-[acp]. Octanoyl-[acp] + Malonyl-[acyl-carrier protein] <=> 3-Oxodecanoyl-[acp] + CO2 + Acyl-carrier protein (R04960, EC 2.3.1.179). Catalysed by 3-oxoacyl-[acyl-carrier-protein] synthase II: fabF.
14. 3-Oxodecanoyl-[acp] => (3R)-3-Hydroxydecanoyl-[acyl-carrier protein]. (3R)-3-Hydroxydecanoyl-[acyl-carrier protein] + NADP+ <=> 3-Oxodecanoyl-[acp] + NADPH (R04534, EC 1.1.1.100). Catalysed by 3-oxoacyl-[acyl-carrier protein] reductase: HUE56_03570, HUE56_04615, HUE56_06650, HUE56_07295, HUE56_17960, fabG, HUE56_24535.
15. (3R)-3-Hydroxydecanoyl-[acyl-carrier protein] => trans-Dec-2-enoyl-[acp]. (3R)-3-Hydroxydecanoyl-[acyl-carrier protein] <=> trans-Dec-2-enoyl-[acp] + H2O (R04535, EC 4.2.1.59). Catalysed by 3-hydroxyacyl-[acyl-carrier-protein] dehydratase: fabZ.
16. trans-Dec-2-enoyl-[acp] => Decanoyl-[acp]. Decanoyl-[acp] + NAD+ <=> trans-Dec-2-enoyl-[acp] + NADH + H+ (R04961, EC 1.3.1.9). Catalysed by enoyl-[acyl-carrier protein] reductase I: fabI; enoyl-[acyl-carrier protein] reductase II: HUE56_09820. Alternatively: Decanoyl-[acp] + NADP+ <=> trans-Dec-2-enoyl-[acp] + NADPH + H+ (R04962, EC 1.3.1.10). Catalysed by enoyl-[acyl-carrier protein] reductase I: fabI.
17. Decanoyl-[acp] + Malonyl-[acyl-carrier protein] => 3-Oxododecanoyl-[acp]. Decanoyl-[acp] + Malonyl-[acyl-carrier protein] <=> 3-Oxododecanoyl-[acp] + CO2 + Acyl-carrier protein (R04963, EC 2.3.1.179). Catalysed by 3-oxoacyl-[acyl-carrier-protein] synthase II: fabF.
18. 3-Oxododecanoyl-[acp] => (3R)-3-Hydroxydodecanoyl-[acyl-carrier protein]. (3R)-3-Hydroxydodecanoyl-[acyl-carrier protein] + NADP+ <=> 3-Oxododecanoyl-[acp] + NADPH + H+ (R04964, EC 1.1.1.100). Catalysed by 3-oxoacyl-[acyl-carrier protein] reductase: HUE56_03570, HUE56_04615, HUE56_06650, HUE56_07295, HUE56_17960, fabG, HUE56_24535.
19. (3R)-3-Hydroxydodecanoyl-[acyl-carrier protein] => trans-Dodec-2-enoyl-[acp]. (3R)-3-Hydroxydodecanoyl-[acyl-carrier protein] <=> trans-Dodec-2-enoyl-[acp] + H2O (R04965, EC 4.2.1.59). Catalysed by 3-hydroxyacyl-[acyl-carrier-protein] dehydratase: fabZ.
20. trans-Dodec-2-enoyl-[acp] => Dodecanoyl-[acyl-carrier protein]. Dodecanoyl-[acyl-carrier protein] + NAD+ <=> trans-Dodec-2-enoyl-[acp] + NADH + H+ (R04724, EC 1.3.1.9). Catalysed by enoyl-[acyl-carrier protein] reductase I: fabI; enoyl-[acyl-carrier protein] reductase II: HUE56_09820. Alternatively: Dodecanoyl-[acyl-carrier protein] + NADP+ <=> trans-Dodec-2-enoyl-[acp] + NADPH + H+ (R04725, EC 1.3.1.10). Catalysed by enoyl-[acyl-carrier protein] reductase I: fabI.
21. Dodecanoyl-[acyl-carrier protein] + Malonyl-[acyl-carrier protein] => 3-Oxotetradecanoyl-[acp]. Dodecanoyl-[acyl-carrier protein] + Malonyl-[acyl-carrier protein] <=> 3-Oxotetradecanoyl-[acp] + CO2 + Acyl-carrier protein (R04726, EC 2.3.1.179). Catalysed by 3-oxoacyl-[acyl-carrier-protein] synthase II: fabF.
22. 3-Oxotetradecanoyl-[acp] => (3R)-3-Hydroxytetradecanoyl-[acyl-carrier protein]. (3R)-3-Hydroxytetradecanoyl-[acyl-carrier protein] + NADP+ <=> 3-Oxotetradecanoyl-[acp] + NADPH + H+ (R04566, EC 1.1.1.100). Catalysed by 3-oxoacyl-[acyl-carrier protein] reductase: HUE56_03570, HUE56_04615, HUE56_06650, HUE56_07295, HUE56_17960, fabG, HUE56_24535.
23. (3R)-3-Hydroxytetradecanoyl-[acyl-carrier protein] => trans-Tetradec-2-enoyl-[acp]. (3R)-3-Hydroxytetradecanoyl-[acyl-carrier protein] <=> trans-Tetradec-2-enoyl-[acp] + H2O (R04568, EC 4.2.1.59). Catalysed by 3-hydroxyacyl-[acyl-carrier-protein] dehydratase: fabZ.
24. trans-Tetradec-2-enoyl-[acp] => Tetradecanoyl-[acp]. Tetradecanoyl-[acp] + NAD+ <=> trans-Tetradec-2-enoyl-[acp] + NADH + H+ (R04966, EC 1.3.1.9). Catalysed by enoyl-[acyl-carrier protein] reductase I: fabI; enoyl-[acyl-carrier protein] reductase II: HUE56_09820. Alternatively: Tetradecanoyl-[acp] + NADP+ <=> trans-Tetradec-2-enoyl-[acp] + NADPH + H+ (R04967, EC 1.3.1.10). Catalysed by enoyl-[acyl-carrier protein] reductase I: fabI.
25. Tetradecanoyl-[acp] + Malonyl-[acyl-carrier protein] => 3-Oxohexadecanoyl-[acp]. Tetradecanoyl-[acp] + Malonyl-[acyl-carrier protein] <=> 3-Oxohexadecanoyl-[acp] + CO2 + Acyl-carrier protein (R04968, EC 2.3.1.179). Catalysed by 3-oxoacyl-[acyl-carrier-protein] synthase II: fabF.
26. 3-Oxohexadecanoyl-[acp] => (3R)-3-Hydroxypalmitoyl-[acyl-carrier protein]. (3R)-3-Hydroxypalmitoyl-[acyl-carrier protein] + NADP+ <=> 3-Oxohexadecanoyl-[acp] + NADPH + H+ (R04543, EC 1.1.1.100). Catalysed by 3-oxoacyl-[acyl-carrier protein] reductase: HUE56_03570, HUE56_04615, HUE56_06650, HUE56_07295, HUE56_17960, fabG, HUE56_24535.
27. (3R)-3-Hydroxypalmitoyl-[acyl-carrier protein] => trans-Hexadec-2-enoyl-[acp]. (3R)-3-Hydroxypalmitoyl-[acyl-carrier protein] <=> trans-Hexadec-2-enoyl-[acp] + H2O (R04544, EC 4.2.1.59). Catalysed by 3-hydroxyacyl-[acyl-carrier-protein] dehydratase: fabZ.
28. trans-Hexadec-2-enoyl-[acp] => Hexadecanoyl-[acp]. Hexadecanoyl-[acp] + NAD+ <=> trans-Hexadec-2-enoyl-[acp] + NADH + H+ (R04969, EC 1.3.1.9). Catalysed by enoyl-[acyl-carrier protein] reductase I: fabI; enoyl-[acyl-carrier protein] reductase II: HUE56_09820. Alternatively: Hexadecanoyl-[acp] + NADP+ <=> trans-Hexadec-2-enoyl-[acp] + NADPH + H+ (R04970, EC 1.3.1.10). Catalysed by enoyl-[acyl-carrier protein] reductase I: fabI.

## beta-Oxidation (module M00087, complete in this genome)
1. Palmitoyl-CoA => trans-Hexadec-2-enoyl-CoA. Palmitoyl-CoA + FAD <=> trans-Hexadec-2-enoyl-CoA + FADH2 (R01279, EC 1.3.8.7). Catalysed by acyl-CoA dehydrogenase: HUE56_23905.
2. trans-Hexadec-2-enoyl-CoA <=> (S)-3-Hydroxyhexadecanoyl-CoA. (S)-3-Hydroxyhexadecanoyl-CoA <=> trans-Hexadec-2-enoyl-CoA + H2O (R04738, EC 4.2.1.17). Catalysed by enoyl-CoA hydratase: HUE56_09420.
3. (S)-3-Hydroxyhexadecanoyl-CoA <=> 3-Oxopalmitoyl-CoA. (S)-3-Hydroxyhexadecanoyl-CoA + NAD+ <=> 3-Oxopalmitoyl-CoA + NADH + H+ (R04737, EC 1.1.1.35). Catalysed by 3-hydroxyacyl-CoA dehydrogenase: HUE56_01235, HUE56_28305.
4. 3-Oxopalmitoyl-CoA <=> Tetradecanoyl-CoA + Acetyl-CoA. Tetradecanoyl-CoA + Acetyl-CoA <=> CoA + 3-Oxopalmitoyl-CoA (R03991, EC 2.3.1.16). Catalysed by acetyl-CoA acyltransferase: HUE56_01240.
5. Tetradecanoyl-CoA => trans-Tetradec-2-enoyl-CoA. Tetradecanoyl-CoA + FAD <=> trans-Tetradec-2-enoyl-CoA + FADH2 (R03990, EC 1.3.8.7). Catalysed by acyl-CoA dehydrogenase: HUE56_23905.
6. trans-Tetradec-2-enoyl-CoA <=> (S)-3-Hydroxytetradecanoyl-CoA. (S)-3-Hydroxytetradecanoyl-CoA <=> trans-Tetradec-2-enoyl-CoA + H2O (R04740, EC 4.2.1.17). Catalysed by enoyl-CoA hydratase: HUE56_09420.
7. (S)-3-Hydroxytetradecanoyl-CoA <=> 3-Oxotetradecanoyl-CoA. (S)-3-Hydroxytetradecanoyl-CoA + NAD+ <=> 3-Oxotetradecanoyl-CoA + NADH (R04739, EC 1.1.1.35). Catalysed by 3-hydroxyacyl-CoA dehydrogenase: HUE56_01235, HUE56_28305.
8. 3-Oxotetradecanoyl-CoA <=> Lauroyl-CoA + Acetyl-CoA. Lauroyl-CoA + Acetyl-CoA <=> CoA + 3-Oxotetradecanoyl-CoA (R03858, EC 2.3.1.16). Catalysed by acetyl-CoA acyltransferase: HUE56_01240.
9. Lauroyl-CoA => 2-trans-Dodecenoyl-CoA. Lauroyl-CoA + FAD <=> 2-trans-Dodecenoyl-CoA + FADH2 (R03857, EC 1.3.8.7). Catalysed by acyl-CoA dehydrogenase: HUE56_23905.
10. 2-trans-Dodecenoyl-CoA <=> (S)-3-Hydroxydodecanoyl-CoA. (S)-3-Hydroxydodecanoyl-CoA <=> 2-trans-Dodecenoyl-CoA + H2O (R04170, EC 4.2.1.17). Catalysed by enoyl-CoA hydratase: HUE56_09420.
11. (S)-3-Hydroxydodecanoyl-CoA <=> 3-Oxododecanoyl-CoA. (S)-3-Hydroxydodecanoyl-CoA + NAD+ <=> 3-Oxododecanoyl-CoA + NADH + H+ (R04741, EC 1.1.1.35). Catalysed by 3-hydroxyacyl-CoA dehydrogenase: HUE56_01235, HUE56_28305.
12. 3-Oxododecanoyl-CoA <=> Decanoyl-CoA + Acetyl-CoA. Decanoyl-CoA + Acetyl-CoA <=> CoA + 3-Oxododecanoyl-CoA (R04742, EC 2.3.1.16). Catalysed by acetyl-CoA acyltransferase: HUE56_01240.
13. Decanoyl-CoA => trans-Dec-2-enoyl-CoA. Decanoyl-CoA + FAD <=> trans-Dec-2-enoyl-CoA + FADH2 (R04754, EC 1.3.8.7). Catalysed by acyl-CoA dehydrogenase: HUE56_23905.
14. trans-Dec-2-enoyl-CoA <=> (S)-Hydroxydecanoyl-CoA. (S)-Hydroxydecanoyl-CoA <=> trans-Dec-2-enoyl-CoA + H2O (R04744, EC 4.2.1.17). Catalysed by enoyl-CoA hydratase: HUE56_09420.
15. (S)-Hydroxydecanoyl-CoA <=> 3-Oxodecanoyl-CoA. (S)-Hydroxydecanoyl-CoA + NAD+ <=> 3-Oxodecanoyl-CoA + NADH + H+ (R04743, EC 1.1.1.35). Catalysed by 3-hydroxyacyl-CoA dehydrogenase: HUE56_01235, HUE56_28305.
16. 3-Oxodecanoyl-CoA <=> Octanoyl-CoA + Acetyl-CoA. Octanoyl-CoA + Acetyl-CoA <=> CoA + 3-Oxodecanoyl-CoA (R03778, EC 2.3.1.16). Catalysed by acetyl-CoA acyltransferase: HUE56_01240.
17. Octanoyl-CoA => trans-Oct-2-enoyl-CoA. Octanoyl-CoA + FAD <=> trans-Oct-2-enoyl-CoA + FADH2 (R03777, EC 1.3.8.7). Catalysed by acyl-CoA dehydrogenase: HUE56_23905.
18. trans-Oct-2-enoyl-CoA <=> (S)-3-Hydroxyoctanoyl-CoA. (S)-3-Hydroxyoctanoyl-CoA <=> trans-Oct-2-enoyl-CoA + H2O (R04746, EC 4.2.1.17). Catalysed by enoyl-CoA hydratase: HUE56_09420.
19. (S)-3-Hydroxyoctanoyl-CoA <=> 3-Oxooctanoyl-CoA. (S)-3-Hydroxyoctanoyl-CoA + NAD+ <=> 3-Oxooctanoyl-CoA + NADH + H+ (R04745, EC 1.1.1.35). Catalysed by 3-hydroxyacyl-CoA dehydrogenase: HUE56_01235, HUE56_28305.
20. 3-Oxooctanoyl-CoA <=> Hexanoyl-CoA + Acetyl-CoA. Hexanoyl-CoA + Acetyl-CoA <=> CoA + 3-Oxooctanoyl-CoA (R04747, EC 2.3.1.16). Catalysed by acetyl-CoA acyltransferase: HUE56_01240.
21. Hexanoyl-CoA => trans-Hex-2-enoyl-CoA. Hexanoyl-CoA + FAD <=> trans-Hex-2-enoyl-CoA + FADH2 (R04751, EC 1.3.8.1, 1.3.8.7). Catalysed by butyryl-CoA dehydrogenase: HUE56_26085, HUE56_26865; acyl-CoA dehydrogenase: HUE56_23905.
22. trans-Hex-2-enoyl-CoA <=> (S)-Hydroxyhexanoyl-CoA. (S)-Hydroxyhexanoyl-CoA <=> trans-Hex-2-enoyl-CoA + H2O (R04749, EC 4.2.1.17). Catalysed by enoyl-CoA hydratase: HUE56_09420.
23. (S)-Hydroxyhexanoyl-CoA <=> 3-Oxohexanoyl-CoA. (S)-Hydroxyhexanoyl-CoA + NAD+ <=> 3-Oxohexanoyl-CoA + NADH + H+ (R04748, EC 1.1.1.35). Catalysed by 3-hydroxyacyl-CoA dehydrogenase: HUE56_01235, HUE56_28305.
24. 3-Oxohexanoyl-CoA <=> Butanoyl-CoA + Acetyl-CoA. Acetyl-CoA + Butanoyl-CoA <=> CoA + 3-Oxohexanoyl-CoA (R01177, EC 2.3.1.16, 2.3.1.9). Catalysed by acetyl-CoA C-acetyltransferase: HUE56_02380, HUE56_03245, HUE56_08355, HUE56_13075, HUE56_26860, HUE56_28340; acetyl-CoA acyltransferase: HUE56_01240.
25. Butanoyl-CoA <=> Crotonoyl-CoA. Butanoyl-CoA + FAD <=> FADH2 + Crotonoyl-CoA (R01175, EC 1.3.8.1, 1.3.8.7). Catalysed by butyryl-CoA dehydrogenase: HUE56_26085, HUE56_26865; acyl-CoA dehydrogenase: HUE56_23905.
26. Crotonoyl-CoA <=> (S)-3-Hydroxybutanoyl-CoA. (S)-3-Hydroxybutanoyl-CoA <=> Crotonoyl-CoA + H2O (R03026, EC 4.2.1.17). Catalysed by enoyl-CoA hydratase: HUE56_09420.
27. (S)-3-Hydroxybutanoyl-CoA <=> Acetoacetyl-CoA. (S)-3-Hydroxybutanoyl-CoA + NAD+ <=> Acetoacetyl-CoA + NADH + H+ (R01975, EC 1.1.1.35). Catalysed by 3-hydroxyacyl-CoA dehydrogenase: HUE56_01235, HUE56_28305.
28. Acetoacetyl-CoA <=> Acetyl-CoA. 2 Acetyl-CoA <=> CoA + Acetoacetyl-CoA (R00238, EC 2.3.1.16, 2.3.1.9). Catalysed by acetyl-CoA C-acetyltransferase: HUE56_02380, HUE56_03245, HUE56_08355, HUE56_13075, HUE56_26860, HUE56_28340; acetyl-CoA acyltransferase: HUE56_01240.

## Fatty acid biosynthesis, initiation (module M00082, complete in this genome)
1. Acetyl-CoA => Malonyl-CoA. ATP + Acetyl-CoA + HCO3- <=> ADP + Orthophosphate + Malonyl-CoA (R00742, EC 6.4.1.2). Catalysed by acetyl-CoA carboxylase, biotin carboxylase subunit: accC (HUE56_18865), HUE56_25845; acetyl-CoA carboxylase carboxyl transferase subunit alpha: HUE56_21855; acetyl-CoA carboxylase carboxyl transferase subunit beta: HUE56_09560; acetyl-CoA carboxylase biotin carboxyl carrier protein: HUE56_18870, HUE56_25840.
2. Malonyl-CoA => Malonyl-[acyl-carrier protein]. Malonyl-CoA + Acyl-carrier protein <=> CoA + Malonyl-[acyl-carrier protein] (R01626, EC 2.3.1.39). Catalysed by [acyl-carrier-protein] S-malonyltransferase: fabD (HUE56_18505).
3. From the substrate of step 1: Acetyl-CoA => Acetyl-[acyl-carrier protein]. Reaction R01624.
4. Acetyl-[acyl-carrier protein] + Malonyl-[acyl-carrier protein] => Acetoacetyl-[acp]. Reaction R04355 (fabF), as in step 1 of module M00083.
  Alternative to steps 3-4: Acetyl-CoA + Malonyl-[acyl-carrier protein] => Acetoacetyl-[acp]. Acetyl-CoA + Malonyl-[acyl-carrier protein] <=> Acetoacetyl-[acp] + CoA + CO2 (R10707, EC 2.3.1.180). Catalysed by 3-oxoacyl-[acyl-carrier-protein] synthase III: HUE56_00935, HUE56_19090, HUE56_24530.

## Further reactions
  Hexadecanoic acid => Palmitoyl-CoA. ATP + Hexadecanoic acid + CoA <=> AMP + Palmitoyl-CoA + Diphosphate (R01280, EC 6.2.1.3). Catalysed by long-chain-fatty-acid---CoA ligase: HUE56_03295, HUE56_16460, HUE56_21555, HUE56_24380, HUE56_25530, HUE56_26945.
  Hexadecanoyl-[acp] => 3-Oxostearoyl-[acp]. Hexadecanoyl-[acp] + Malonyl-[acyl-carrier protein] <=> 3-Oxostearoyl-[acp] + Acyl-carrier protein + CO2 (R07762, EC 2.3.1.179). Catalysed by 3-oxoacyl-[acyl-carrier-protein] synthase II: fabF.
  3-Oxostearoyl-[acp] => (3R)-3-Hydroxyoctadecanoyl-[acyl-carrier protein]. 3-Oxostearoyl-[acp] + NADPH + H+ <=> (3R)-3-Hydroxyoctadecanoyl-[acyl-carrier protein] + NADP+ (R07763, EC 1.1.1.100). Catalysed by 3-oxoacyl-[acyl-carrier protein] reductase: HUE56_03570, HUE56_04615, HUE56_06650, HUE56_07295, HUE56_17960, fabG, HUE56_24535.
  (3R)-3-Hydroxyoctadecanoyl-[acyl-carrier protein] => (2E)-Octadecenoyl-[acp]. (3R)-3-Hydroxyoctadecanoyl-[acyl-carrier protein] <=> (2E)-Octadecenoyl-[acp] + H2O (R07764, EC 2.3.1.-, 4.2.1.-). Catalysed by 3-hydroxyacyl-[acyl-carrier-protein] dehydratase: fabZ.
  (2E)-Octadecenoyl-[acp] => Octadecanoyl-[acyl-carrier protein]. (2E)-Octadecenoyl-[acp] + NADH + H+ <=> Octadecanoyl-[acyl-carrier protein] + NAD+ (R07765, EC 1.3.1.9). Catalysed by enoyl-[acyl-carrier protein] reductase I: fabI; enoyl-[acyl-carrier protein] reductase II: HUE56_09820.

## Modules complete in this genome
  beta-Oxidation, acyl-CoA synthesis (M00086)
  Fatty acid biosynthesis, initiation (M00082)
  Fatty acid biosynthesis, elongation (M00083)
  beta-Oxidation (M00087)
